Pyrimidine metabolism in Gardnerella vaginalis
Subsystem of 2702.181 (emmamglass/bacterialvaginosis_interactions), a genome-scale metabolic model of Gardnerella vaginalis. It holds 28 reactions and 34 genes.
The model file names no subsystems; reactions are grouped by the subsystem or pathway that their identifiers have in BiGG, VMH, KEGG or MetaCyc, so a group may be only a fragment of its pathway.
Gene identifiers with a prefix, such as gva:HMPREF0424_0925, appear to be sequence matches in KEGG and can belong to other species.

1. ODCase (rxn38244_c), EC 4.1.1.23
   Orotidylic acid + H+ => UMP + CO2  (cytosol)
   Genes: gva:HMPREF0424_0925 or gva:HMPREF0424_0916

2. Ump Kinase (rxn32095_c), EC 2.7.4.14, 2.7.4.22, 2.7.4.4
   ATP + H+ + UMP <=> ADP + UDP  (cytosol)
   Genes: ske:Sked_19860 or gvg:HMPREF0421_20809

3. CARBPSYN-RXN (rxn38060_c), EC 6.3.5.5
   H2CO3 + H2O + 2 ATP + L-Glutamine => Carbamoylphosphate + 2 ADP + Phosphate + L-Glutamate + 2 H+  (cytosol)
   Genes: gva:HMPREF0424_0917 or haxi:HAALTHF_04080n or gva:HMPREF0424_0918

4. ASPCARBTRANS-RXN (rxn35448_c), EC 2.1.3.2
   L-Aspartate + Carbamoylphosphate => N-Carbamoyl-L-aspartate + Phosphate + H+  (cytosol)
   Genes: gva:HMPREF0424_0927

5. Dihydroorotase (rxn35449_c), EC 3.5.2.3
   H+ + N-Carbamoyl-L-aspartate <=> H2O + S-Dihydroorotate  (cytosol)
   Genes: gva:HMPREF0424_0926

6. (S)-dihydroorotate:quinone oxidoreductase (rxn31423_c), EC 1.3.5.2
   S-Dihydroorotate + Chinone <=> Orotate + Quinol  (cytosol)
   Genes: gva:HMPREF0424_0305

7. OPRT (rxn38243_c), EC 2.4.2.10
   PPi + H+ + Orotidylic acid <=> PRPP + Orotate  (cytosol)
   Genes: gva:HMPREF0424_0921 or bla:BLA_0674

8. UMP diphosphorylase (rxn29942_c), EC 2.4.2.9
   Uracil + PRPP => PPi + H+ + UMP  (cytosol)
   Genes: gva:HMPREF0424_0079

9. (S)-Dihydroorotate:Nad+ Oxidoreductase (rxn01361_c), EC 1.3.1.14, 1.3.3.2
   NAD + S-Dihydroorotate <=> NADH + H+ + Orotate  (cytosol)
   Genes: gva:HMPREF0424_0923

10. P1,P4-Bis(5'-Uridyl)-Tetraphosphate Uridylohydrolase (rxn00714_c), EC 3.6.1.17
   UppppU + H2O => UTP + H+ + UMP  (cytosol)
   Genes: tth:TT_C1859 or pas:Pars_2202

11. CTP synthase (rxn33242_c), EC 6.3.4.2
   H2O + ATP + L-Glutamine + UTP => ADP + Phosphate + L-Glutamate + CTP + 2 H+  (cytosol)
   Genes: gva:HMPREF0424_0382

12. CTP aminohydrolase (rxn00407_c), EC 3.5.4.13
   H2O + CTP + H+ <=> NH3 + UTP  (cytosol)
   Genes: gva:HMPREF0424_1348

13. Utp:Ammonia Ligase (Adp-Forming) (rxn32058_c), EC 6.3.4.2
   ATP + NH3 + UTP => ADP + Phosphate + CTP + 2 H+  (cytosol)
   Genes: gva:HMPREF0424_0382

14. Cytidylate Kinase (rxn27766_c), EC 2.7.4.14, 2.7.4.25
   CMP + ATP + H+ <=> CDP + ADP  (cytosol)
   Genes: ske:Sked_19860

15. 2'-Deoxycytidine diphosphate:oxidized-thioredoxin 2'-oxidoreductase (rxn30430_c), EC 1.17.4.1
   CDP + trdrd <=> H2O + dCDP + trdox  (cytosol)
   Genes: gvg:HMPREF0421_21333 or gva:HMPREF0424_0177 or naa:Nps_03390 or jpo:G7058_09485

16. Cytidylate Kinase (rxn28376_c), EC 2.7.4.14, 2.7.4.25
   dCMP + ATP + H+ <=> dCDP + ADP  (cytosol)
   Genes: ske:Sked_19860

17. Thioredoxin Reductase (Nadph) (rxn32758_c), EC 1.6.4.5, 1.8.1.9
   trdox + NADPH + H+ <=> trdrd + NADP  (cytosol)
   Genes: sfu:Sfum_3874 or gva:HMPREF0424_0054 or tsm:ASU32_13775 or ffa:FFWV33_10370

18. 2'-Deoxyuridine 5'-diphosphate:oxidized-thioredoxin (rxn30431_c), EC 1.17.4.1
   UDP + trdrd <=> H2O + dUDP + trdox  (cytosol)
   Genes: gvg:HMPREF0421_21333 or gva:HMPREF0424_0177 or naa:Nps_03390 or jpo:G7058_09485

19. ATP:dUMP phosphotransferase (rxn30447_c), EC 2.7.4.4, 2.7.4.9
   dUMP + ATP + H+ <=> dUDP + ADP  (cytosol)
   Genes: gva:HMPREF0424_1272

20. Atp:Dudp Phosphotransferase (rxn01678_c), EC 2.7.4.6
   ATP + dUDP <=> ADP + dUTP  (cytosol)

21. Dutp Pyrophosphatase (rxn32257_c), EC 3.6.1.19, 3.6.1.23
   dUTP + H2O => PPi + 2 H+ + dUMP  (cytosol)
   Genes: cst:CLOST_0588 or gva:HMPREF0424_0703 or gva:HMPREF0424_0340

22. 5,10-Methylenetetrahydrofolate:dUMP C-methyltransferase (rxn32556_c), EC 2.1.1.45
   5-10-Methylenetetrahydrofolate + dUMP => dTMP + Dihydrofolate  (cytosol)
   Genes: gva:HMPREF0424_0404

23. Thymidylate Kinase (rxn33672_c), EC 2.7.4.12, 2.7.4.13, 2.7.4.9
   dTMP + ATP + H+ <=> dTDP + ADP  (cytosol)
   Genes: gva:HMPREF0424_1272

24. Dctp Deaminase (rxn32567_c), EC 3.5.4.13
   dCTP + H2O + H+ <=> NH3 + dUTP  (cytosol)
   Genes: gva:HMPREF0424_1348

25. deoxyuridine:orthophosphate 2-deoxy-D-ribosyltransferase (rxn01799_c), EC 2.4.2.1, 2.4.2.23, 2.4.2.3
   Deoxyuridine + Phosphate <=> Uracil + deoxyribose-1-phosphate  (cytosol)
   Genes: psyt:DSAG12_03462

26. Uridine:Phosphate Alpha-D-Ribosyltransferase (rxn01366_c), EC 2.4.2.2, 2.4.2.3
   Uridine + Phosphate <=> Uracil + Ribose 1-phosphate  (cytosol)
   Genes: psyt:DSAG12_03462

27. Cytidine-5'-Monophosphate Phosphoribohydrolase (rxn15049_c), EC 3.2.2.10
   H2O + CMP <=> Cytosine + alpha-D-Ribose 5-phosphate  (cytosol)
   Genes: prag:EKN56_03970

28. ATP:pseudouridine 5'-phosphotransferase (rxn02375_c), EC 2.7.1.83
   Pseudouridine + ATP <=> Pseudouridine 5'-phosphate + ADP + H+  (cytosol)
   Genes: gva:HMPREF0424_0317